Cardiolipin Biosynthesis CL(13:0/16:0/16:0/22:0) (SMP0269376)

Organism: Mus musculus
Category: Metabolite Pathway / Metabolic

Description
Cardiolipin (CL) is an important component of the inner mitochondrial membrane where it constitutes about 20% of the total lipid composition. It is essential for the optimal function of numerous enzymes that are involved in mitochondrial energy metabolism (Wikipedia). Cardiolipin biosynthesis occurs mainly in the mitochondria, but there also exists an alternative synthesis route for CDP-diacylglycerol that takes place in the endoplasmic reticulum. This second route may supplement this pathway. All membrane-localized enzymes are coloured dark green in the image. First, dihydroxyacetone phosphate (or glycerone phosphate) from glycolysis is used by the cytosolic enzyme glycerol-3-phosphate dehydrogenase [NAD(+)] to synthesize sn-glycerol 3-phosphate. Second, the mitochondrial outer membrane enzyme glycerol-3-phosphate acyltransferase esterifies an acyl-group to the sn-1 position of sn-glycerol 3-phosphate to form 1-acyl-sn-glycerol 3-phosphate (lysophosphatidic acid or LPA). Third, the enzyme 1-acyl-sn-glycerol-3-phosphate acyltransferase converts LPA into phosphatidic acid (PA or 1,2-diacyl-sn-glycerol 3-phosphate) by esterifying an acyl-group to the sn-2 position of the glycerol backbone. PA is then transferred to the inner mitochondrial membrane to continue cardiolipin synthesis. Fourth, magnesium-dependent phosphatidate cytidylyltransferase catalyzes the conversion of PA into CDP-diacylglycerol. Fifth, CDP-diacylglycerol--glycerol-3-phosphate 3-phosphatidyltransferase synthesizes phosphatidylglycerophosphate (PGP). Sixth, phosphatidylglycerophosphatase and protein-tyrosine phosphatase dephosphorylates PGP to form phosphatidylglycerol (PG). Last, cardiolipin synthase catalyzes the synthesis of cardiolipin by transferring a phosphatidyl group from a second CDP-diacylglycerol to PG. It requires a divalent metal cation cofactor.

References
PMID 3027100, PMID 3755721, PMID 3015943, PMID 1721057, PMID 16682971, PMID 16141072